# Nitrogen cycle - Mycobacterium intracellulare subsp. chimaera
KEGG pathway mchi01310
Organism: Mycobacterium intracellulare subsp. chimaera (Prokaryotes > Bacteria > Actinomycetota > Mycobacterium)
Projected from a reference pathway through KEGG orthologs, so not all of it need apply to this organism.
Class: Pathway map

This map is essentially the same as map00910 Nitrogen metabolism, but an emphasis here is how chemical compounds are transformed as a biogeochemical cycle and how different microorganisms are involved in specific transformation processes represented by KEGG module M numbers. They include: nitrogen fixation of converting atmospheric nitrogen to ammonia by diazotrophs, such as Rhizobium and Klebsiella, nitrification or oxidation of ammonia to nitrite and nitrate by denitrifying bacteria, such as Nitrosospira, denitrification or reduction of nitrate ultimately to molecular nitrogen by denitrifying bacteria, such as Pseudomonas, dissimilatory nitrate reduction from nitrate to ammonia by many bacteria including Enterobacteria, and annamox or anaerobic ammonium oxidation for conversion of nitrite and ammonium ion directly to molecular nitrogen by certain Planctomycetota. In the nitrogen cycle, eukaryotes are involved only in the energy-consuming assimilatory nitrate reduction. More details of organism groups responsible for each transformation step can be viewed from Taxonomy mapping.

Dissimilatory nitrate reduction, nitrate => ammonia (module M00530, complete in this genome):
1) Nitrate => Nitrite. Nitrite + Acceptor + H2O <=> Nitrate + Reduced acceptor (R00798, EC 1.7.99.-). Catalysed by nitrate reductase / nitrite oxidoreductase, alpha subunit: AN480_07120; nitrate reductase / nitrite oxidoreductase, beta subunit: AN480_07125; nitrate reductase gamma subunit: AN480_07135. Alternatively: Nitrate + Hydroquinone <=> Nitrite + Quinone + H2O (R09497, EC 1.7.5.1). Catalysed by nitrate reductase / nitrite oxidoreductase, alpha subunit: AN480_07120; nitrate reductase / nitrite oxidoreductase, beta subunit: AN480_07125; nitrate reductase gamma subunit: AN480_07135.
2) Nitrite => Ammonia. Ammonia + 3 NAD+ + 2 H2O <=> Nitrite + 3 NADH + 3 H+ (R00787, EC 1.7.1.15). Catalysed by nitrite reductase (NADH) large subunit: AN480_25005; nitrite reductase (NADH) small subunit: AN480_25000.

Further reactions:
Nitric oxide => Nitrous oxide. 2 Nitric oxide + 2 Ferrocytochrome c + 2 H+ <=> Nitrous oxide + 2 Ferricytochrome c + H2O (R00294, EC 1.7.2.5). Catalysed by nitric oxide reductase subunit B: AN480_10115, AN480_20320.

Modules complete in this genome:
Dissimilatory nitrate reduction, nitrate => ammonia (M00530)
